Fatty Acid Degradation in [Clostridium] phoceensis (metagenomic species pangenome msp_0478)
Subsystem of Gut microbiome atlas model msp_0478, a genome-scale metabolic model of [Clostridium] phoceensis (metagenomic species pangenome msp_0478). It holds 6 reactions.
The model file names no subsystems; reactions are grouped by the subsystem or pathway that their identifiers have in BiGG, VMH, KEGG or MetaCyc, so a group may be only a fragment of its pathway.

1. Acetyl-CoA:acetyl-CoA C-acetyltransferase, EC 2.3.1.16, 2.3.1.9
   CoA + Acetoacetyl-CoA → 2 Acetyl-CoA  (cytosol)

2. (S)-3-Hydroxybutanoyl-CoA hydro-lyase, EC 4.2.1.17
   (S)-3-Hydroxybutyryl-CoA ⇌ H2O + Crotonyl-CoA  (cytosol)

3. Butanoyl-CoA:oxygen 2-oxidoreductase, EC 1.3.3.6, 1.3.99.2, 1.3.99.3, 1.3.99.-
   Crotonyl-CoA + FADH2 → FAD + Butyryl-CoA  (cytosol)

4. Hexanoyl-CoA:(acceptor) 2,3-oxidoreductase, EC 1.3.3.6, 1.3.99.2, 1.3.99.3, 1.3.99.13, 1.3.99.-
   FADH2 + (2E)-Hexenoyl-CoA → FAD + Hexanoyl-CoA  (cytosol)

5. primary_alcohol:NAD+ oxidoreductase, EC 1.1.1.1, 1.1.1.71
   NADH + H+ + RCHO → NAD + 1-Alcohol  (cytosol)

6. Rubredoxin:NAD+ oxidoreductase, EC 1.18.1.1, 1.18.1.4
   NAD + Reduced rubredoxin ⇌ NADH + H+ + Oxidized rubredoxin  (cytosol)